Fatty acid biosynthesis - Chlamydia trachomatis RC-L2/55
KEGG pathway ctrc00061
Organism: Chlamydia trachomatis RC-L2/55 (Prokaryotes > Bacteria > Chlamydiota > Chlamydia)
The steps and any description are KEGG's general ones. This genome's genes are matched to them by orthology.
Only part of this genome's gene assignments is listed here.
Class: Metabolism > Lipid metabolism

[Fatty acid biosynthesis, elongation (module M00083, complete in this genome)]
1. Acetyl-[acyl-carrier protein] + Malonyl-[acyl-carrier protein] => Acetoacetyl-[acp]. Acetyl-[acyl-carrier protein] + Malonyl-[acyl-carrier protein] <=> Acetoacetyl-[acp] + CO2 + Acyl-carrier protein (R04355, EC 2.3.1.179). Catalysed by 3-oxoacyl-[acyl-carrier-protein] synthase II: CTRC55_04085.
2. Acetoacetyl-[acp] <=> (3R)-3-Hydroxybutanoyl-[acyl-carrier protein]. (3R)-3-Hydroxybutanoyl-[acyl-carrier protein] + NADP+ <=> Acetoacetyl-[acp] + NADPH + H+ (R04533, EC 1.1.1.100). Catalysed by 3-oxoacyl-[acyl-carrier protein] reductase: fabG (CTRC55_01225).
3. (3R)-3-Hydroxybutanoyl-[acyl-carrier protein] <=> But-2-enoyl-[acyl-carrier protein]. (3R)-3-Hydroxybutanoyl-[acyl-carrier protein] <=> But-2-enoyl-[acyl-carrier protein] + H2O (R04428, EC 4.2.1.59). Catalysed by 3-hydroxyacyl-[acyl-carrier-protein] dehydratase: fabZ (CTRC55_02805).
4. But-2-enoyl-[acyl-carrier protein] <=> Butyryl-[acp]. Butyryl-[acp] + NAD+ <=> But-2-enoyl-[acyl-carrier protein] + NADH + H+ (R04429, EC 1.3.1.9). Catalysed by enoyl-[acyl-carrier protein] reductase I: CTRC55_00545. Alternatively: Butyryl-[acp] + NADP+ <=> But-2-enoyl-[acyl-carrier protein] + NADPH + H+ (R04430, EC 1.3.1.10). Catalysed by enoyl-[acyl-carrier protein] reductase I: CTRC55_00545.
5. Butyryl-[acp] + Malonyl-[acyl-carrier protein] => 3-Oxohexanoyl-[acp]. Butyryl-[acp] + Malonyl-[acyl-carrier protein] <=> 3-Oxohexanoyl-[acp] + CO2 + Acyl-carrier protein (R04952, EC 2.3.1.179). Catalysed by 3-oxoacyl-[acyl-carrier-protein] synthase II: CTRC55_04085.
6. 3-Oxohexanoyl-[acp] <=> (3R)-3-Hydroxyhexanoyl-[acyl-carrier protein]. (3R)-3-Hydroxyhexanoyl-[acyl-carrier protein] + NADP+ <=> 3-Oxohexanoyl-[acp] + NADPH + H+ (R04953, EC 1.1.1.100). Catalysed by 3-oxoacyl-[acyl-carrier protein] reductase: fabG.
7. (3R)-3-Hydroxyhexanoyl-[acyl-carrier protein] <=> trans-Hex-2-enoyl-[acp]. (3R)-3-Hydroxyhexanoyl-[acyl-carrier protein] <=> trans-Hex-2-enoyl-[acp] + H2O (R04954, EC 4.2.1.59). Catalysed by 3-hydroxyacyl-[acyl-carrier-protein] dehydratase: fabZ.
8. trans-Hex-2-enoyl-[acp] <=> Hexanoyl-[acp]. Hexanoyl-[acp] + NAD+ <=> trans-Hex-2-enoyl-[acp] + NADH + H+ (R04955, EC 1.3.1.9). Catalysed by enoyl-[acyl-carrier protein] reductase I: CTRC55_00545. Alternatively: Hexanoyl-[acp] + NADP+ <=> trans-Hex-2-enoyl-[acp] + NADPH + H+ (R04956, EC 1.3.1.10). Catalysed by enoyl-[acyl-carrier protein] reductase I: CTRC55_00545.
9. Hexanoyl-[acp] + Malonyl-[acyl-carrier protein] => 3-Oxooctanoyl-[acp]. Hexanoyl-[acp] + Malonyl-[acyl-carrier protein] <=> 3-Oxooctanoyl-[acp] + CO2 + Acyl-carrier protein (R04957, EC 2.3.1.179). Catalysed by 3-oxoacyl-[acyl-carrier-protein] synthase II: CTRC55_04085.
10. 3-Oxooctanoyl-[acp] <=> (3R)-3-Hydroxyoctanoyl-[acyl-carrier protein]. (3R)-3-Hydroxyoctanoyl-[acyl-carrier protein] + NADP+ <=> 3-Oxooctanoyl-[acp] + NADPH + H+ (R04536, EC 1.1.1.100). Catalysed by 3-oxoacyl-[acyl-carrier protein] reductase: fabG.
11. (3R)-3-Hydroxyoctanoyl-[acyl-carrier protein] <=> trans-Oct-2-enoyl-[acp]. (3R)-3-Hydroxyoctanoyl-[acyl-carrier protein] <=> trans-Oct-2-enoyl-[acp] + H2O (R04537, EC 4.2.1.59). Catalysed by 3-hydroxyacyl-[acyl-carrier-protein] dehydratase: fabZ.
12. trans-Oct-2-enoyl-[acp] <=> Octanoyl-[acp]. Octanoyl-[acp] + NAD+ <=> trans-Oct-2-enoyl-[acp] + NADH + H+ (R04958, EC 1.3.1.9). Catalysed by enoyl-[acyl-carrier protein] reductase I: CTRC55_00545. Alternatively: Octanoyl-[acp] + NADP+ <=> trans-Oct-2-enoyl-[acp] + NADPH + H+ (R04959, EC 1.3.1.10). Catalysed by enoyl-[acyl-carrier protein] reductase I: CTRC55_00545.
13. Octanoyl-[acp] + Malonyl-[acyl-carrier protein] => 3-Oxodecanoyl-[acp]. Octanoyl-[acp] + Malonyl-[acyl-carrier protein] <=> 3-Oxodecanoyl-[acp] + CO2 + Acyl-carrier protein (R04960, EC 2.3.1.179). Catalysed by 3-oxoacyl-[acyl-carrier-protein] synthase II: CTRC55_04085.
14. 3-Oxodecanoyl-[acp] <=> (3R)-3-Hydroxydecanoyl-[acyl-carrier protein]. (3R)-3-Hydroxydecanoyl-[acyl-carrier protein] + NADP+ <=> 3-Oxodecanoyl-[acp] + NADPH (R04534, EC 1.1.1.100). Catalysed by 3-oxoacyl-[acyl-carrier protein] reductase: fabG.
15. (3R)-3-Hydroxydecanoyl-[acyl-carrier protein] <=> trans-Dec-2-enoyl-[acp]. (3R)-3-Hydroxydecanoyl-[acyl-carrier protein] <=> trans-Dec-2-enoyl-[acp] + H2O (R04535, EC 4.2.1.59). Catalysed by 3-hydroxyacyl-[acyl-carrier-protein] dehydratase: fabZ.
16. trans-Dec-2-enoyl-[acp] <=> Decanoyl-[acp]. Decanoyl-[acp] + NAD+ <=> trans-Dec-2-enoyl-[acp] + NADH + H+ (R04961, EC 1.3.1.9). Catalysed by enoyl-[acyl-carrier protein] reductase I: CTRC55_00545. Alternatively: Decanoyl-[acp] + NADP+ <=> trans-Dec-2-enoyl-[acp] + NADPH + H+ (R04962, EC 1.3.1.10). Catalysed by enoyl-[acyl-carrier protein] reductase I: CTRC55_00545.
17. Decanoyl-[acp] + Malonyl-[acyl-carrier protein] => 3-Oxododecanoyl-[acp]. Decanoyl-[acp] + Malonyl-[acyl-carrier protein] <=> 3-Oxododecanoyl-[acp] + CO2 + Acyl-carrier protein (R04963, EC 2.3.1.179). Catalysed by 3-oxoacyl-[acyl-carrier-protein] synthase II: CTRC55_04085.
18. 3-Oxododecanoyl-[acp] <=> (3R)-3-Hydroxydodecanoyl-[acyl-carrier protein]. (3R)-3-Hydroxydodecanoyl-[acyl-carrier protein] + NADP+ <=> 3-Oxododecanoyl-[acp] + NADPH + H+ (R04964, EC 1.1.1.100). Catalysed by 3-oxoacyl-[acyl-carrier protein] reductase: fabG.
19. (3R)-3-Hydroxydodecanoyl-[acyl-carrier protein] <=> trans-Dodec-2-enoyl-[acp]. (3R)-3-Hydroxydodecanoyl-[acyl-carrier protein] <=> trans-Dodec-2-enoyl-[acp] + H2O (R04965, EC 4.2.1.59). Catalysed by 3-hydroxyacyl-[acyl-carrier-protein] dehydratase: fabZ.
20. trans-Dodec-2-enoyl-[acp] <=> Dodecanoyl-[acyl-carrier protein]. Dodecanoyl-[acyl-carrier protein] + NAD+ <=> trans-Dodec-2-enoyl-[acp] + NADH + H+ (R04724, EC 1.3.1.9). Catalysed by enoyl-[acyl-carrier protein] reductase I: CTRC55_00545. Alternatively: Dodecanoyl-[acyl-carrier protein] + NADP+ <=> trans-Dodec-2-enoyl-[acp] + NADPH + H+ (R04725, EC 1.3.1.10). Catalysed by enoyl-[acyl-carrier protein] reductase I: CTRC55_00545.
21. Dodecanoyl-[acyl-carrier protein] + Malonyl-[acyl-carrier protein] => 3-Oxotetradecanoyl-[acp]. Dodecanoyl-[acyl-carrier protein] + Malonyl-[acyl-carrier protein] <=> 3-Oxotetradecanoyl-[acp] + CO2 + Acyl-carrier protein (R04726, EC 2.3.1.179). Catalysed by 3-oxoacyl-[acyl-carrier-protein] synthase II: CTRC55_04085.
22. 3-Oxotetradecanoyl-[acp] <=> (3R)-3-Hydroxytetradecanoyl-[acyl-carrier protein]. (3R)-3-Hydroxytetradecanoyl-[acyl-carrier protein] + NADP+ <=> 3-Oxotetradecanoyl-[acp] + NADPH + H+ (R04566, EC 1.1.1.100). Catalysed by 3-oxoacyl-[acyl-carrier protein] reductase: fabG.
23. (3R)-3-Hydroxytetradecanoyl-[acyl-carrier protein] <=> trans-Tetradec-2-enoyl-[acp]. (3R)-3-Hydroxytetradecanoyl-[acyl-carrier protein] <=> trans-Tetradec-2-enoyl-[acp] + H2O (R04568, EC 4.2.1.59). Catalysed by 3-hydroxyacyl-[acyl-carrier-protein] dehydratase: fabZ.
24. trans-Tetradec-2-enoyl-[acp] <=> Tetradecanoyl-[acp]. Tetradecanoyl-[acp] + NAD+ <=> trans-Tetradec-2-enoyl-[acp] + NADH + H+ (R04966, EC 1.3.1.9). Catalysed by enoyl-[acyl-carrier protein] reductase I: CTRC55_00545. Alternatively: Tetradecanoyl-[acp] + NADP+ <=> trans-Tetradec-2-enoyl-[acp] + NADPH + H+ (R04967, EC 1.3.1.10). Catalysed by enoyl-[acyl-carrier protein] reductase I: CTRC55_00545.
25. Tetradecanoyl-[acp] + Malonyl-[acyl-carrier protein] => 3-Oxohexadecanoyl-[acp]. Tetradecanoyl-[acp] + Malonyl-[acyl-carrier protein] <=> 3-Oxohexadecanoyl-[acp] + CO2 + Acyl-carrier protein (R04968, EC 2.3.1.179). Catalysed by 3-oxoacyl-[acyl-carrier-protein] synthase II: CTRC55_04085.
26. 3-Oxohexadecanoyl-[acp] <=> (3R)-3-Hydroxypalmitoyl-[acyl-carrier protein]. (3R)-3-Hydroxypalmitoyl-[acyl-carrier protein] + NADP+ <=> 3-Oxohexadecanoyl-[acp] + NADPH + H+ (R04543, EC 1.1.1.100). Catalysed by 3-oxoacyl-[acyl-carrier protein] reductase: fabG.
27. (3R)-3-Hydroxypalmitoyl-[acyl-carrier protein] <=> trans-Hexadec-2-enoyl-[acp]. (3R)-3-Hydroxypalmitoyl-[acyl-carrier protein] <=> trans-Hexadec-2-enoyl-[acp] + H2O (R04544, EC 4.2.1.59). Catalysed by 3-hydroxyacyl-[acyl-carrier-protein] dehydratase: fabZ.
28. trans-Hexadec-2-enoyl-[acp] <=> Hexadecanoyl-[acp]. Hexadecanoyl-[acp] + NAD+ <=> trans-Hexadec-2-enoyl-[acp] + NADH + H+ (R04969, EC 1.3.1.9). Catalysed by enoyl-[acyl-carrier protein] reductase I: CTRC55_00545. Alternatively: Hexadecanoyl-[acp] + NADP+ <=> trans-Hexadec-2-enoyl-[acp] + NADPH + H+ (R04970, EC 1.3.1.10). Catalysed by enoyl-[acyl-carrier protein] reductase I: CTRC55_00545.

[Fatty acid biosynthesis, initiation (module M00082, partly present)]
1. Acetyl-CoA <=> Malonyl-CoA. ATP + Acetyl-CoA + HCO3- <=> ADP + Orthophosphate + Malonyl-CoA (R00742, EC 6.4.1.2). Catalysed by acetyl-CoA carboxylase, biotin carboxylase subunit: CTRC55_00650; acetyl-CoA carboxylase carboxyl transferase subunit alpha: CTRC55_01370; acetyl-CoA carboxylase carboxyl transferase subunit beta: CTRC55_01515.
2. Malonyl-CoA => Malonyl-[acyl-carrier protein]. Malonyl-CoA + Acyl-carrier protein <=> CoA + Malonyl-[acyl-carrier protein] (R01626, EC 2.3.1.39). Catalysed by [acyl-carrier-protein] S-malonyltransferase: CTRC55_01230.
3. From the substrate of step 1: Acetyl-CoA => Acetyl-[acyl-carrier protein]. Reaction R01624.
4. Acetyl-[acyl-carrier protein] + Malonyl-[acyl-carrier protein] => Acetoacetyl-[acp]. Reaction R04355 (CTRC55_04085), as in step 1 of module M00083.
Alternative to steps 3-4: Acetyl-CoA + Malonyl-[acyl-carrier protein] => Acetoacetyl-[acp]. Acetyl-CoA + Malonyl-[acyl-carrier protein] <=> Acetoacetyl-[acp] + CoA + CO2 (R10707, EC 2.3.1.180). Catalysed by 3-oxoacyl-[acyl-carrier-protein] synthase III: CTRC55_01235.

[Further reactions]
Acyl-[acyl-carrier protein] + Malonyl-[acyl-carrier protein] => 3-Oxoacyl-[acyl-carrier protein]. Acyl-[acyl-carrier protein] + Malonyl-[acyl-carrier protein] <=> 3-Oxoacyl-[acyl-carrier protein] + CO2 + Acyl-carrier protein (R02768, EC 2.3.1.179). Catalysed by 3-oxoacyl-[acyl-carrier-protein] synthase II: CTRC55_04085.
3-Oxoacyl-[acyl-carrier protein] <=> (3R)-3-Hydroxyacyl-[acyl-carrier protein]. (3R)-3-Hydroxyacyl-[acyl-carrier protein] + NADP+ <=> 3-Oxoacyl-[acyl-carrier protein] + NADPH + H+ (R02767, EC 1.1.1.100). Catalysed by 3-oxoacyl-[acyl-carrier protein] reductase: fabG.
(3R)-3-Hydroxyacyl-[acyl-carrier protein] <=> trans-2,3-Dehydroacyl-[acyl-carrier protein]. (3R)-3-Hydroxyacyl-[acyl-carrier protein] <=> trans-2,3-Dehydroacyl-[acyl-carrier protein] + H2O (R10208, EC 4.2.1.59). Catalysed by 3-hydroxyacyl-[acyl-carrier-protein] dehydratase: fabZ.
trans-2,3-Dehydroacyl-[acyl-carrier protein] <=> Acyl-[acyl-carrier protein]. Acyl-[acyl-carrier protein] + NAD+ <=> trans-2,3-Dehydroacyl-[acyl-carrier protein] + NADH + H+ (R01403, EC 1.3.1.9). Catalysed by enoyl-[acyl-carrier protein] reductase I: CTRC55_00545.
trans-2,3-Dehydroacyl-[acyl-carrier protein] <=> Acyl-[acyl-carrier protein]. Acyl-[acyl-carrier protein] + NADP+ <=> trans-2,3-Dehydroacyl-[acyl-carrier protein] + NADPH + H+ (R01404, EC 1.3.1.10). Catalysed by enoyl-[acyl-carrier protein] reductase I: CTRC55_00545.
Hexadecanoyl-[acp] + Malonyl-[acyl-carrier protein] => 3-Oxostearoyl-[acp]. Hexadecanoyl-[acp] + Malonyl-[acyl-carrier protein] <=> 3-Oxostearoyl-[acp] + Acyl-carrier protein + CO2 (R07762, EC 2.3.1.179). Catalysed by 3-oxoacyl-[acyl-carrier-protein] synthase II: CTRC55_04085.
3-Oxostearoyl-[acp] <=> (3R)-3-Hydroxyoctadecanoyl-[acyl-carrier protein]. 3-Oxostearoyl-[acp] + NADPH + H+ <=> (3R)-3-Hydroxyoctadecanoyl-[acyl-carrier protein] + NADP+ (R07763, EC 1.1.1.100). Catalysed by 3-oxoacyl-[acyl-carrier protein] reductase: fabG.
(3R)-3-Hydroxyoctadecanoyl-[acyl-carrier protein] <=> (2E)-Octadecenoyl-[acp]. (3R)-3-Hydroxyoctadecanoyl-[acyl-carrier protein] <=> (2E)-Octadecenoyl-[acp] + H2O (R07764, EC 2.3.1.-, 4.2.1.-). Catalysed by 3-hydroxyacyl-[acyl-carrier-protein] dehydratase: fabZ.
(2E)-Octadecenoyl-[acp] <=> Octadecanoyl-[acyl-carrier protein]. (2E)-Octadecenoyl-[acp] + NADH + H+ <=> Octadecanoyl-[acyl-carrier protein] + NAD+ (R07765, EC 1.3.1.9). Catalysed by enoyl-[acyl-carrier protein] reductase I: CTRC55_00545.

[Modules complete in this genome]
Fatty acid biosynthesis, elongation (M00083)
